Cyanoamino acid metabolism in Rickettsia rhipicephali (strain 3-7-female6-CWPP)
Subsystem of Path2Models BMID000000140773, a genome-scale metabolic model of Rickettsia rhipicephali (strain 3-7-female6-CWPP). It holds 6 reactions and 2 genes.
The model assigns no subsystems; reactions are grouped by the KEGG pathway of their KEGG reaction, so a group may be only a fragment of its pathway. Arrows are two-way because the pipeline did not curate directions.

1. 5,10-Methylenetetrahydrofolate:glycine hydroxymethyltransferase (MNXR2619_i), EC 2.1.2.1
   (6R)-5,10-methylenetetrahydrofolate + H2O + glycine <-> L-serine + (6S)-5,6,7,8-tetrahydrofolate  (intracellular)
   Genes: MCC_06910

2. RXN-5341.c (MNXR22682_i), EC 3.2.1.21
   H2O + linamarin <-> beta-D-glucose + 2-hydroxy-2-methylpropanenitrile  (intracellular)
   Genes: MCC_06590

3. RXN-9674.c (MNXR23958_i), EC 3.2.1.21
   beta-D-glucose + (2R)-2-hydroxy-2-methylbutanenitrile <-> lotaustralin + H2O  (intracellular)
   Genes: MCC_06590

4. RXN-9588.c (MNXR12066_i), EC 3.2.1.-, 3.2.1.21
   H2O + dhurrin <-> beta-D-glucose + (S)-4-hydroxymandelonitrile  (intracellular)
   Genes: MCC_06590

5. amygdalin beta-glucosidase (MNXR8496_i), EC 3.2.1.117, 3.2.1.21
   H2O + (R)-amygdalin <-> (R)-prunasin + D-glucopyranose  (intracellular)
   Genes: MCC_06590

6. (R)-Prunasin beta-D-glucohydrolase (MNXR8497_i), EC 3.2.1.118, 3.2.1.21
   H2O + (R)-prunasin <-> mandelonitrile + D-glucopyranose  (intracellular)
   Genes: MCC_06590

Genes: MCC_06910, MCC_06590